Nicotinate and nicotinamide metabolism in Latilactobacillus curvatus
Subsystem of Latilactobacillus_curvatus_ELA204029__testmultiplegenomes.RAST.fbamodel (TheMEMOLab/SalmonMicrobialGenomeAtlas_SMGA), a genome-scale metabolic model of Latilactobacillus curvatus. It holds 7 reactions and 5 genes.
The model file names no subsystems; reactions are grouped by the subsystem or pathway that their identifiers have in BiGG, VMH, KEGG or MetaCyc, so a group may be only a fragment of its pathway.

1. ATP:NAD+ 2'-phosphotransferase, EC 2.7.1.23
   ATP + NAD <=> NADP + ADP + H+  (cytosol_0)
   Genes: Latilactobacillus_curvatus_ELA204029__testmultiplegenomes.RAST.CDS.1089

2. Nicotinamide amidohydrolase, EC 3.5.1.19, 3.5.1.4
   H2O + Nicotinamide => NH3 + Niacin  (cytosol_0)
   Genes: Latilactobacillus_curvatus_ELA204029__testmultiplegenomes.RAST.CDS.1366

3. nicotinic acid mononucleotide pyrophosphorylase, EC 2.4.2.11, 6.3.4.21
   H2O + ATP + PRPP + Niacin => ADP + Phosphate + PPi + H+ + Nicotinate ribonucleotide  (cytosol_0)
   Genes: Latilactobacillus_curvatus_ELA204029__testmultiplegenomes.RAST.CDS.1553

4. ATP:nicotinamide-nucleotide adenylyltransferase, EC 2.7.7.1, 2.7.7.18
   ATP + Nicotinate ribonucleotide <=> PPi + Deamido-NAD  (cytosol_0)
   Genes: Latilactobacillus_curvatus_ELA204029__testmultiplegenomes.RAST.CDS.782

5. deamido NAD plus ammonia ligase AMP forming, EC 6.3.1.5, 6.3.5.1
   ATP + NH3 + Deamido-NAD => NAD + PPi + AMP + 2 H+  (cytosol_0)
   Genes: Latilactobacillus_curvatus_ELA204029__testmultiplegenomes.RAST.CDS.1552

6. Nicotinate D ribonucleotide diphosphate phosphoribosyltransferase, EC 2.4.2.11
   PPi + Nicotinate ribonucleotide <=> PRPP + Niacin  (cytosol_0)
   Genes: Latilactobacillus_curvatus_ELA204029__testmultiplegenomes.RAST.CDS.1553

7. ATP:nicotinamide-nucleotide adenylyltransferase, EC 2.7.7.1, 2.7.7.18
   ATP + Nicotinamide ribonucleotide => NAD + PPi  (cytosol_0)
   Genes: Latilactobacillus_curvatus_ELA204029__testmultiplegenomes.RAST.CDS.782